Reactions with no subsystem in Cereibacter sphaeroides (part 3 of 5)
Subsystem of biolog_gapfilled (CRISPR-CARB/Rhodobacter_sphaeroides_GEMs), a genome-scale metabolic model of Cereibacter sphaeroides. It holds 935 reactions and 742 genes.

340. O3 acetyl L serine thiosulfate 2 amino 2 carboxyethyltransferase reducing L cysteine forming (RXN0167_c), EC 2.5.1.47
   O Acetyl L serine c + Reduced thioredoxin + H2S2O3_c => Acetate_c + L Cysteine c + H_c + Sulfite_c + Oxidized thioredoxin  (cytosol)
   Genes: RSP_4161 or RSP_2431

341. 2S 2 hydroxy 2 methylbutanedioate pyruvate lyase (RXN1707_c)
   Citramalate <=> Acetate_c + Pyruvate_c  (cytosol)
   Genes: unknown gene

342. Butanoyl CoA acetate CoA transferase (RXN1720_c), EC 2.8.3.8
   Acetate_c + Butyryl CoA c <=> Acetyl CoA c + Butyrate_c  (cytosol)
   Genes: RSP_1914 and RSP_1913

343. acetyl CoA propanoyl CoA 2 C acetyltransferase (RXN0297_c), EC 2.3.1.16
   Acetyl CoA c + Propionyl CoA c <=> 2 Methylacetoacetyl CoA c + CoA_c  (cytosol)
   Genes: RSP_3536

344. 2S 3S 3 hydroxy 2 methylbutanoyl CoA NAD oxidoreductase (RXN1048_c), EC 1.1.1.35
   2 methyl 3 hydroxy butyryl CoA c + NAD_c <=> 2 Methylacetoacetyl CoA c + 2 H_c + NADH_c  (cytosol)
   Genes: RSP_2196

345. 2S 3S 3 Hydroxy 2 methylbutanoyl CoA hydro liase (RXN0310_c), EC 4.2.1.17
   2 methyl 3 hydroxy butyryl CoA c <=> Tiglyl CoA c + H2O_c + H_c  (cytosol)
   Genes: RSP_2196

346. S 2 methylbutanoyl CoA acceptor 2 3 oxidoreductase (RXN0257_c), EC 1.3.99.12
   2 Methylbutyryl CoA c + FAD_c <=> Tiglyl CoA c + FADH2_c  (cytosol)
   Genes: RSP_0156

347. CustomReaction (RXN0120_c)
   Rhodovibrin + FAD_c <=> Hydroxyspirilloxanthin + FADH2_c  (cytosol)
   Genes: RSP_0266

348. rxn07355 (RXN0135_c), EC 2.1.1.-
   Hydroxyspirilloxanthin + S Adenosyl L methionine c <=> Spirilloxanthin + S Adenosyl homocysteine c  (cytosol)
   Genes: RSP_0264

349. CustomReaction (RXN0133_c)
   Chloroxanthin + S Adenosyl L methionine c <=> Methoxyneurosporene + S Adenosyl homocysteine c  (cytosol)
   Genes: RSP_0264

350. rxn07360 (RXN0134_c), EC 2.1.1.-
   3 4 Dihydrorhodovibrin c + S Adenosyl L methionine c <=> 3 4 3 4 Tetrahydrospirilloxanthin c + S Adenosyl homocysteine c  (cytosol)
   Genes: RSP_0264

351. CustomReaction (RXN1425_c)
   3 4 3 4 Tetrahydrospirilloxanthin c =>  (cytosol)
   Genes: unknown gene

352. rxn07352 (RXN0136_c), EC 2.1.1.-
   3 4 Dehydrorhodopin c + S Adenosyl L methionine c <=> Anhydrorhodovibrin + S Adenosyl homocysteine c  (cytosol)
   Genes: RSP_0264

353. rxn07353 (RXN0126_c)
   Anhydrorhodovibrin + H2O_c <=> Rhodovibrin  (cytosol)
   Genes: RSP_0267

354. rxn07358 (RXN0137_c), EC 2.1.1.-
   Rhodopin + S Adenosyl L methionine c <=> 3 4 Dihydroanhydrorhodovibrin c + S Adenosyl homocysteine c  (cytosol)
   Genes: RSP_0264

355. rxn07359 (RXN0127_c)
   3 4 Dihydroanhydrorhodovibrin c + H2O_c <=> 3 4 Dihydrorhodovibrin c  (cytosol)
   Genes: RSP_0267

356. S Adenosyl L methionine phosphatidylethanolamine N methyltransferase (RXN0364_c), EC 2.1.1.17
   S Adenosyl L methionine c + Phosphatidylethanolamine_c <=> S Adenosyl homocysteine c + Phosphatidyl N methylethanolamine c  (cytosol)
   Genes: RSP_0721

357. S Adenosyl L methionine phosphatidyl N methylethanolamine N methyltransferase (RXN0365_c), EC 2.1.1.71
   S Adenosyl L methionine c + Phosphatidyl N methylethanolamine c <=> S Adenosyl homocysteine c + Phosphatidyl N dimethylethanolamine c  (cytosol)
   Genes: RSP_0721

358. S Adenosyl L methionine phosphatidyl N dimethylethanolamine N methyltransferase (RXN0366_c), EC 2.1.1.71
   S Adenosyl L methionine c + Phosphatidyl N dimethylethanolamine c <=> S Adenosyl homocysteine c + Lecithin_c  (cytosol)
   Genes: RSP_0721

359. S adenosylmethionine diacylglycerylhomoserine N methyltransferase diacylglyceryl N N N trimethylhomoserine forming (RXN0370_c)
   CPD0623 + 3 S Adenosyl L methionine c <=> CPD0624 + 3 S Adenosyl homocysteine c  (cytosol)
   Genes: RSP_0857

360. S adenosyl L methionine uroporphyrin III C methyltransferase (RXN0640_c), EC 2.1.1.107
   2 S Adenosyl L methionine c + H_c + UroporphyrinogenIII_c <=> 2 S Adenosyl homocysteine c + Precorrin 2 c  (cytosol)
   Genes: RSP_1944

361. S adenosyl L methionine precorrin 4 C20 methyltransferase (RXN0641_c), EC 2.1.1.130
   S Adenosyl L methionine c + Precorrin 2 c <=> S Adenosyl homocysteine c + Precorrin 3A c  (cytosol)
   Genes: RSP_2826

362. S adenosyl L methionine precorrin 3B C17 methyltransferase (RXN0642_c), EC 2.1.1.131
   S Adenosyl L methionine c + Precorrin 3B c <=> S Adenosyl homocysteine c + H_c + Precorrin 4 c  (cytosol)
   Genes: RSP_2824

363. S adenosyl L methionine precorrin 4 C11 methyltransferase (RXN0643_c), EC 2.1.1.133
   S Adenosyl L methionine c + Precorrin 4 c <=> S Adenosyl homocysteine c + Precorrin 5 c  (cytosol)
   Genes: RSP_2821

364. S Adenosyl L methionine 1 precorrin 6Y C5 15 methyltransferase (RXN0646_c), EC 2.1.1.132
   2 S Adenosyl L methionine c + Precorrin 6B c <=> 2 S Adenosyl homocysteine c + CO2_c + H_c + Precorrin 8 c  (cytosol)
   Genes: RSP_2823

365. S adenosyl L methionine magnesium protoporphyrin IX (RXN0662_c), EC 2.1.1.11
   S Adenosyl L methionine c + Mg protoporphyrin IX c <=> Mg Protoporphyrin IX 13 monomethyl ester c + S Adenosyl homocysteine c  (cytosol)
   Genes: RSP_0289

366. magnesium protoporphyrin IX 13 monomethyl ester NADPH oxygen oxidoreductase hydroxylating (RXN0663_c), EC 1.14.13.81
   Mg Protoporphyrin IX 13 monomethyl ester c + H_c + NADPH_c + O2_c => 131 Hydroxy Mg protoporphyrin IX 13 monomethyl ester c + H2O_c + NADP_c  (cytosol)
   Genes: RSP_0294

367. magnesium protoporphyrin IX 13 monomethyl ester NADPH oxygen oxidoreductase hydroxylating (RXN0670_c), EC 1.14.13.81
   131 Hydroxy Mg protoporphyrin IX 13 monomethyl ester c + H_c + NADPH_c + O2_c => 131 Oxo Mg protoporphyrin IX 13 monomethyl ester c + 2 H2O_c + NADP_c  (cytosol)
   Genes: RSP_0294

368. magnesium protoporphyrin IX 13 monomethyl ester NADPH oxygen oxidoreductase hydroxylating (RXN0671_c), EC 1.14.13.81
   131 Oxo Mg protoporphyrin IX 13 monomethyl ester c + NADPH_c + O2_c => Divinylprotochlorophyllide + 2 H2O_c + NADP_c  (cytosol)
   Genes: RSP_0294

369. chlorophyllide a NADP oxidoreductase (RXN0635_c), EC 1.3.1.75
   Divinylprotochlorophyllide + H_c + NADPH_c <=> Protochlorophyllide + NADP_c  (cytosol)
   Genes: RSP_0280

370. 5 6 7 8 tetrahydrofolate NADP oxidoreductase (RXN0328_c), EC 1.5.1.3
   NADP_c + Tetrahydrofolate_c <=> Dihydrofolate_c + H_c + NADPH_c  (cytosol)
   Genes: RSP_0389

371. dihydrofolate NAD oxidoreductase (RXN0330_c), EC 1.5.1.3
   Dihydrofolate_c + NADP_c <=> Folate_c + H_c + NADPH_c  (cytosol)
   Genes: RSP_0389

372. 5 6 7 8 tetrahydrofolate NAD oxidoreductase (RXN0329_c), EC 1.5.1.3
   Folate_c + 2 H_c + 2 NADPH_c => 2 NADP_c + Tetrahydrofolate_c  (cytosol)
   Genes: RSP_0389

373. GDP L fucose NADP 4 oxidoreductase 3 5 epimerizing (RXN0348_c), EC 1.1.1.271
   GDP L fucose c + NADP_c <=> GDP 4 dehydro D rhamnose c + H_c + NADPH_c  (cytosol)
   Genes: RSP_4108

374. 10 Formyltetrahydrofolate amidohydrolase (RXN0323_c), EC 3.5.1.10
   10 Formyltetrahydrofolate c + H2O_c <=> Formate_c + H_c + Tetrahydrofolate_c  (cytosol)
   Genes: RSP_0944

375. Formate tetrahydrofolate ligase ADP forming (RXN0322_c), EC 3.5.4.9
   ATP_c + Formate_c + Tetrahydrofolate_c => 10 Formyltetrahydrofolate c + ADP_c + Phosphate_c  (cytosol)
   Genes: RSP_0663

376. 10 Formyltetrahydrofolate L methionyl tRNA N formyltransferase (RXN0063_c), EC 2.1.2.9
   10 Formyltetrahydrofolate c + L Methionyl tRNA c => N Formylmethionyl tRNA c + H_c + Tetrahydrofolate_c  (cytosol)
   Genes: RSP_0875

377. 5 10 Methenyltetrahydrofolate 5 hydrolase decyclizing (RXN0336_c), EC 3.5.4.9
   H2O_c + 5 10 Methenyltetrahydrofolate c <=> 10 Formyltetrahydrofolate c + H_c  (cytosol)
   Genes: RSP_0661

378. 10 Formyltetrahydrofolate 5 phosphoribosylglycinamide formyltransferase (RXN0702_c), EC 2.1.2.2
   10 Formyltetrahydrofolate c + GAR_c <=> N Formyl GAR c + H_c + Tetrahydrofolate_c  (cytosol)
   Genes: RSP_1970

379. D arabinitol NAD 2 oxidoreductase D ribulose forming (RXN0341_c), EC 1.1.1.250
   D Lyxitol c + NAD_c <=> H_c + NADH_c + D Ribulose c  (cytosol)
   Genes: RSP_0096

380. GDP D mannose 1 phosphate guanylyltransferase (RXN0344_c), EC 2.7.7.22
   GDP_c + H_c + D Mannose1 phosphate c <=> GDP mannose c + Phosphate_c  (cytosol)
   Genes: RSP_0834 or RSP_4053

381. Nicotinate D ribonucleoside orthophosphate ribosyltransferase (RXN0482_c), EC 2.4.2.1
   Nicotinate D ribonucleoside c + Phosphate_c => H_c + Niacin_c + Ribose 1 phosphate c  (cytosol)
   Genes: RSP_2207

382. glutathione NAD oxidoreductase (RXN0359_c), EC 1.8.1.7
   2 GSH_c + NADP_c <=> Oxidized glutathione c + H_c + NADPH_c  (cytosol)
   Genes: RSP_0358

383. Phsophatidyl L serine carboxy lyase (RXN0372_c), EC 4.1.1.65
   H_c + ps BS c => CO2_c + Phosphatidylethanolamine_c  (cytosol)
   Genes: RSP_0719

384. glycine lipoylprotein oxidoreductase decarboxylating and acceptor aminomethylating (RXN0387_c), EC 1.4.4.2
   Glycine_c + Lipoylprotein_c <=> S Aminomethyldihydrolipoylprotein c + CO2_c  (cytosol)
   Genes: RSP_2195

385. S aminomethyldihydrolipoylprotein 6S tetrahydrofolate aminomethyltransferase ammonia forming (RXN0401_c), EC 2.1.2.10
   S Aminomethyldihydrolipoylprotein c + H_c + Tetrahydrofolate_c => Dihydrolipolprotein_c + 5 10 Methylenetetrahydrofolate c + NH3_c  (cytosol)
   Genes: RSP_2193

386. dihydrolipoylprotein NAD oxidoreductase (RXN0816_c), EC 1.8.1.4
   Dihydrolipolprotein_c + NAD_c <=> H_c + Lipoylprotein_c + NADH_c  (cytosol)
   Genes: RSP_2968 or RSP_0962

387. Phosphatidylcholine_phosphatidohydrolase (RXN0377_c), EC 3.1.4.4
   H2O_c + Lecithin_c <=> 1 2 diacyl sn glycerol 3 phosphate c + Choline_c + H_c  (cytosol)
   Genes: RSP_0113

388. acyl CoA 1 acyl sn glycerol 3 phosphate 2 O acyltransferase (RXN0375_c), EC 2.3.1.51
   1 2 diacyl sn glycerol 3 phosphate c + CoA_c <=> 1 Acyl sn glycerol 3 phosphate c + Acyl CoA c  (cytosol)
   Genes: RSP_0735 or RSP_3827

389. acyl CoA sn glycerol 3 phosphate 1 O acyltransferase (RXN0363_c), EC 2.3.1.15
   Acyl CoA c + Glycerol 3 phosphate c <=> 1 Acyl sn glycerol 3 phosphate c + CoA_c  (cytosol)
   Genes: RSP_2613

390. 3 methylcrotonyl CoA acetyl CoA C acyltransferase (RXN0298_c), EC 2.3.1.16
   5 Methyl 3 oxo 4 hexenoyl CoA c + CoA_c <=> Dimethylacryloyl CoA c + Acetyl CoA c  (cytosol)
   Genes: RSP_3536

391. 3 Hydroxyisopentyl CoA hydro lyase (RXN0308_c), EC 4.2.1.17
   3 Hydroxyisovaleryl CoA c <=> Dimethylacryloyl CoA c + H2O_c  (cytosol)
   Genes: RSP_2196

392. 3 methylbutanoyl CoA acceptor oxidoreductase (RXN1058_c), EC 1.3.99.3
   FAD_c + Isovaleryl CoA c <=> Dimethylacryloyl CoA c + FADH2_c + H_c  (cytosol)
   Genes: RSP_2506

393. CustomReaction (RXN0121_c)
   Rhodopin + FAD_c <=> 3 4 Dehydrorhodopin c + FADH2_c  (cytosol)
   Genes: RSP_0266

394. Hexanoyl CoA acceptor 2 3 oxidoreductase (RXN0251_c), EC 1.3.99.13
   FAD_c + Hexanoyl CoA c <=> FADH2_c + 2E Hexenoyl CoA c  (cytosol)
   Genes: RSP_0156 or RSP_1679

395. Palmitoyl CoA oxygen 2 oxidoreductase (RXN0252_c), EC 1.3.99.13
   FAD_c + Palmitoyl CoA c <=> FADH2_c + 2E Hexadecenoyl CoA c  (cytosol)
   Genes: RSP_0156

396. Tetradecanoyl CoA acceptor 2 3 oxidoreductase (RXN0253_c), EC 1.3.99.13
   FAD_c + Myristoyl CoA c <=> FADH2_c + 2E Tetradecenoyl CoA c  (cytosol)
   Genes: RSP_0156

397. Lauroyl CoA acceptor 2 3 oxidoreductase (RXN0254_c), EC 1.3.99.13
   Lauroyl CoA c + FAD_c <=> FADH2_c + 2E Dodecenoyl CoA c  (cytosol)
   Genes: RSP_0156

398. Decanoyl CoA acceptor 2 3 oxidoreductase (RXN0255_c), EC 1.3.99.13
   Decanoyl CoA c + FAD_c <=> 2E Decenoyl CoA c + FADH2_c  (cytosol)
   Genes: RSP_0156

399. S Hydroxydecanoyl CoA hydro lyase (RXN0304_c), EC 4.2.1.74
   S Hydroxydecanoyl CoA c <=> 2E Decenoyl CoA c + H2O_c  (cytosol)
   Genes: RSP_2196

400. Agmatine_amidinohydrolase (RXN0079_c), EC 3.5.3.11
   Agmatine_c + H2O_c <=> Putrescine_c + Urea_c  (cytosol)
   Genes: RSP_3743 or RSP_2909

401. carboxyspermidine NADP oxidoreductase (RXN1343_c)
   L Aspartate4 semialdehyde c + H_c + NADPH_c + Putrescine_c <=> CPD0914 + H2O_c + NADP_c  (cytosol)
   Genes: unknown gene

402. rxn05124 (RXN0083_c), EC 1.4.3.-
   gamma L Glutamylputrescine c + H2O_c + O2_c => gamma glutamyl gamma butyraldehyde c + H2O2_c + NH3_c  (cytosol)
   Genes: RSP_0378

403. glutathione hydrogen peroxide oxidoreductase (RXN0360_c), EC 1.11.1.9
   2 GSH_c + H2O2_c => Oxidized glutathione c + 2 H2O_c  (cytosol)
   Genes: RSP_2389

404. 2 Phosphoglycolate phosphohydrolase (RXN0112_c), EC 3.1.3.18
   2 Phosphoglycolate c + H2O_c => Glycolate_c + Phosphate_c  (cytosol)
   Genes: RSP_1278 or RSP_0412 or RSP_2504

405. Glycolate oxygen 2 oxidoreductase (RXN0426_c), EC 1.1.3.15
   Glycolate_c + O2_c => Glyoxylate_c + H2O2_c  (cytosol)
   Genes: RSP_1018 and RSP_1019 and RSP_1020

406. L Serine glyoxylate aminotransferase (RXN0393_c), EC 2.6.1.45
   Glyoxylate_c + L Serine c <=> Glycine_c + Hydroxypyruvate_c  (cytosol)
   Genes: RSP_0245

407. 5 10 Methylenetetrahydrofolate glycine hydroxymethyltransferase (RXN0392_c), EC 2.1.2.1
   Glycine_c + H2O_c + 5 10 Methylenetetrahydrofolate c <=> L Serine c + Tetrahydrofolate_c  (cytosol)
   Genes: RSP_0823

408. L Serine tRNASer ligase AMP forming (RXN0060_c), EC 6.1.1.11
   ATP_c + L Serine c + tRNASer_c => AMP_c + PPi_c + L Seryl tRNASer c  (cytosol)
   Genes: RSP_1795 and (RSP_4302 or RSP_4306 or RSP_4308 or RSP_4318)

409. Nicotinate D ribonucleotide diphosphate phosphoribosyltransferase (RXN0486_c), EC 2.4.2.11
   Nicotinate ribonucleotide c + PPi_c <=> H_c + Niacin_c + PRPP_c  (cytosol)
   Genes: RSP_1367

410. L Homoserine NAD oxidoreductase (RXN0385_c), EC 1.1.1.3
   L Homoserine c + NADP_c <=> L Aspartate4 semialdehyde c + H_c + NADPH_c  (cytosol)
   Genes: RSP_0403

411. L Aspartate 4 semialdehyde hydro lyase adding pyruvate and (RXN0464_c), EC 4.2.1.52
   L Aspartate4 semialdehyde c + Pyruvate_c => Dihydrodipicolinate_c + 2 H2O_c + H_c  (cytosol)
   Genes: RSP_0882

412. 2 3 4 5 Tetrahydrodipicolinate NAD oxidoreductase (RXN0465_c), EC 1.3.1.26
   NAD_c + tetrahydrodipicolinate_c <=> Dihydrodipicolinate_c + H_c + NADH_c  (cytosol)
   Genes: RSP_1105

413. S Aminomethyldihydrolipoylprotein 6S tetrahydrofolate (RXN0400_c), EC 2.1.2.10
   H2O_c + 5 10 Methenyltetrahydrofolate c <=> 5 Formyltetrahydrofolate c + H_c  (cytosol)
   Genes: RSP_2193

414. 5 Formyltetrahydrofolate cyclo ligase ADP forming (RXN0513_c), EC 6.3.3.2
   5 Formyltetrahydrofolate c + ATP_c => ADP_c + 5 10 Methenyltetrahydrofolate c + Phosphate_c  (cytosol)
   Genes: RSP_1898

415. 5 10 methylenetetrahydrofolate NADP oxidoreductase (RXN0431_c), EC 1.5.1.5
   5 10 Methylenetetrahydrofolate c + NADP_c <=> 5 10 Methenyltetrahydrofolate c + NADPH_c  (cytosol)
   Genes: RSP_0661

416. glycolate NADP oxidoreductase (RXN0428_c), EC 1.1.1.79
   Glycolate_c + NADP_c <=> Glyoxylate_c + H_c + NADPH_c  (cytosol)
   Genes: RSP_3442

417. 4 hydroxy 2 oxoglutarate glyoxylate lyase pyruvate forming (RXN0568_c), EC 4.1.1.3
   4 Hydroxy 2 oxoglutarate c <=> Glyoxylate_c + Pyruvate_c  (cytosol)
   Genes: RSP_2645

418. methylmalonyl CoA carboxy lyase (RXN0688_c)
   Glyoxylate_c + Propionyl CoA c <=> L erythro 3 Methylmalyl CoA c  (cytosol)
   Genes: RSP_1771

419. malonyl CoA carboxy lyase acetyl CoA forming (RXN0689_c), EC 4.1.3.24
   Malyl CoA c <=> Acetyl CoA c + Glyoxylate_c  (cytosol)
   Genes: RSP_1771

420. 7 methyl 3 oxo 6 octenoyl CoA acetyl CoA C acyltransferase (RXN0299_c), EC 2.3.1.16
   7 Methyl 3 oxo 6 octenoyl CoA c + CoA_c <=> 5 Methylhex 4 enoyl CoA c + Acetyl CoA c  (cytosol)
   Genes: RSP_3536

421. rxn07881 (RXN0260_c), EC 1.3.99.-
   5 Methylhex 4 enoyl CoA c + FAD_c <=> 2E 5 Methylhexa 2 4 dienoyl CoA c + FADH2_c  (cytosol)
   Genes: RSP_3182 or RSP_2199 or RSP_0742

422. 3 hydroxy 5 methylhex 4 enoyl CoA hydro lyase (RXN0311_c), EC 4.2.1.17
   2E 5 Methylhexa 2 4 dienoyl CoA c + H2O_c <=> 3 Hydroxy 5 methylhex 4 enoyl CoA c  (cytosol)
   Genes: RSP_2196

423. 3 hydroxy 5 methylhex 4 enoyl CoA NAD oxidoreductase (RXN1050_c), EC 1.1.1.35
   3 Hydroxy 5 methylhex 4 enoyl CoA c + NAD_c <=> 5 Methyl 3 oxo 4 hexenoyl CoA c + H_c + NADH_c  (cytosol)
   Genes: RSP_2196

424. p cumic alcohol NAD oxidoreductase (RXN0404_c), EC 1.2.1.8
   Betaine aldehyde c + H2O_c + NAD_c <=> BET_c + 2 H_c + NADH_c  (cytosol)
   Genes: RSP_2183

425. Trimethylaminoacetate L homosysteine S methyltransferase (RXN1294_c), EC 2.1.1.5
   BET_c + Homocysteine_c => Dimethylglycine_c + L Methionine c  (cytosol)
   Genes: unknown gene

426. N N dimethylglycine acceptor oxidoreductase demethylating (RXN0405_c), EC 1.5.99.2
   Dimethylglycine_c + FAD_c + H2O_c <=> FADH2_c + Formaldehyde_c + Sarcosine_c  (cytosol)
   Genes: RSP_3566

427. Octanoyl CoA oxygen 2 oxidoreductase (RXN0256_c), EC 1.3.99.13
   FAD_c + Octanoyl CoA c <=> FADH2_c + 2E Octenoyl CoA c  (cytosol)
   Genes: RSP_0156

428. Propanoyl CoA acceptor 2 3 oxidoreductase (RXN0258_c), EC 1.3.99.3
   FAD_c + Propionyl CoA c <=> Acrylyl CoA c + FADH2_c  (cytosol)
   Genes: RSP_1434

429. 3 Hydroxypropionyl CoA hydro lyase (RXN0312_c), EC 4.2.1.17
   3 Hydroxypropanoyl CoA c <=> Acrylyl CoA c + H2O_c  (cytosol)
   Genes: RSP_2196

430. CustomReaction (RXN1071_c)
   Acrylyl CoA c + CO2_c + NADPH_c => D methylmalonyl CoA c + NADP_c  (cytosol)
   Genes: RSP_0960

431. methylmalonyl CoA 2 epimerase (RXN0683_c), EC 5.1.99.1
   L methylmalonyl CoA c <=> D methylmalonyl CoA c  (cytosol)
   Genes: RSP_0812

432. 5 methyltetrahydrofolate NADP oxidoreductase (RXN0477_c), EC 1.7.99.5
   5 Methyltetrahydrofolate c + NADP_c <=> 2 H_c + 5 10 Methylenetetrahydrofolate c + NADPH_c  (cytosol)
   Genes: RSP_2172

433. L 2 amino 3 oxobutanoate decarboxylation spontaneous (RXN0408_c)
   L 2 Amino acetoacetate c + H_c => Aminoacetone_c + CO2_c  (cytosol)
   Genes: unknown gene

434. 1 Aminopropan 2 ol NAD oxidoreductase (RXN0409_c), EC 1.1.1.75
   1 Aminopropan 2 ol c + NAD_c <=> Aminoacetone_c + NADH_c  (cytosol)
   Genes: unknown gene

435. meso tartaric acid NAD oxidoreductase (RXN0423_c), EC 1.1.1.93
   NAD_c + meso Tartrate c <=> H_c + NADH_c + Oxaloglycolate_c  (cytosol)
   Genes: RSP_3389 or RSP_3388 or RSP_4031

436. GTP pyruvate 2 O phosphotransferase (RXN0411_c), EC 2.7.1.40
   GDP_c + H_c + Phosphoenolpyruvate_c => GTP_c + Pyruvate_c  (cytosol)
   Genes: RSP_1766 or RSP_1848

437. GTP diphosphohydrolase diphosphate forming (RXN0740_c), EC 3.6.1.19
   GTP_c + H2O_c => GMP_c + H_c + PPi_c  (cytosol)
   Genes: RSP_2912

438. GMP diphosphate 5 phospho alpha D ribosyltransferase (RXN0712_c), EC 2.4.2.7
   GMP_c + PPi_c <=> Guanine_c + PRPP_c  (cytosol)
   Genes: RSP_1836 or RSP_2786 or RSP_2342

439. guanosine phosphate alpha D ribosyltransferase (RXN0724_c), EC 2.4.2.15
   Guanosine_c + Phosphate_c <=> Guanine_c + Ribose 1 phosphate c  (cytosol)
   Genes: RSP_2207

440. Deoxyguanosine orthophosphate ribosyltransferase (RXN0726_c), EC 2.4.2.4
   Deoxyguanosine_c + Phosphate_c <=> deoxyribose 1 phosphate c + Guanine_c  (cytosol)
   Genes: RSP_2207

441. Deoxyinosine orthophosphate ribosyltransferase (RXN0728_c), EC 2.4.2.4
   Deoxyinosine_c + Phosphate_c <=> deoxyribose 1 phosphate c + HYXN_c  (cytosol)
   Genes: RSP_2207

442. deoxyuridine orthophosphate 2 deoxy D ribosyltransferase (RXN0769_c), EC 2.4.2.4
   Deoxyuridine_c + Phosphate_c <=> deoxyribose 1 phosphate c + Uracil_c  (cytosol)
   Genes: RSP_2207 or RSP_1595

443. thymidine phosphate deoxy alpha D ribosyltransferase (RXN0808_c), EC 2.4.2.4
   Phosphate_c + Thymidine_c <=> deoxyribose 1 phosphate c + Thymine_c  (cytosol)
   Genes: RSP_1595

444. 5 6 Dihydrouracil NADP oxidoreductase (RXN1077_c), EC 1.3.1.2
   Dihydrothymine_c + NADP_c <=> H_c + NADPH_c + Thymine_c  (cytosol)
   Genes: RSP_0187

445. dGTP pyruvate 2 O phosphotransferase (RXN0413_c), EC 2.7.1.40
   dGDP_c + H_c + Phosphoenolpyruvate_c => dGTP_c + Pyruvate_c  (cytosol)
   Genes: RSP_1766 or RSP_1848

446. 2 Deoxyguanosine 5 triphosphate diphosphohydrolase (RXN0742_c), EC 3.6.1.19
   dGTP_c + H2O_c => dGMP_c + H_c + PPi_c  (cytosol)
   Genes: RSP_2912

447. 2 Deoxyguanosine 5 monophosphate phosphohydrolase (RXN0718_c), EC 3.1.3.5
   dGMP_c + H2O_c => Deoxyguanosine_c + Phosphate_c  (cytosol)
   Genes: RSP_2545

448. dGTP_triphosphohydrolase (RXN0752_c), EC 3.1.5.1
   dGTP_c + H2O_c <=> Deoxyguanosine_c + Triphosphate_c  (cytosol)
   Genes: RSP_1621 or RSP_3644 or RSP_2659

449. ATP cobIalamin Co beta adenosyltransferase (RXN0650_c), EC 2.5.1.17
   ATP_c + Cobinamide_c + H_c <=> Adenosyl cobinamide c + Triphosphate_c  (cytosol)
   Genes: RSP_2831

450. adenosylcobinamide_amidohydrolase (RXN0674_c), EC 3.5.1.90
   Adenosyl cobinamide c + H2O_c => Adenosylcobyric acid c + 1 Aminopropan 2 ol c + H_c  (cytosol)
   Genes: RSP_2406

451. adenosylcobyric acid R 1 aminopropan 2 ol ligase ADP forming (RXN0654_c), EC 6.3.1.10
   Adenosylcobyric acid c + 1 Aminopropan 2 ol c + ATP_c => Adenosyl cobinamide c + ADP_c + Phosphate_c  (cytosol)
   Genes: RSP_0430

452. N Ribosylnicotinamide orthophosphate ribosyltransferase (RXN0483_c), EC 2.4.2.1
   Phosphate_c + N Ribosylnicotinamide c => H_c + Nicotinamide_c + Ribose 1 phosphate c  (cytosol)
   Genes: RSP_2207

453. R Tartaric acid NAD oxidoreductase (RXN0424_c), EC 1.1.1.93
   NAD_c + Tartrate_c <=> H_c + NADH_c + Oxaloglycolate_c  (cytosol)
   Genes: RSP_3389 or RSP_3388 or RSP_4031

454. L Histidinol NAD oxidoreductase (RXN0441_c), EC 1.1.1.23
   H2O_c + L Histidinol c + 2 NAD_c <=> 3 H_c + L Histidine c + 2 NADH_c  (cytosol)
   Genes: RSP_0632 or RSP_2155

455. protein N6 octanoyllysine sulfur sulfurtransferase (RXN0448_c), EC 2.8.1.8
   Protein N6 octanoyllysine c + 2 S Adenosyl L methionine c + 2 H_c + 2 S_c => Protein N6 lipoyllysine c + 2 5 Deoxyadenosine c + 2 L Methionine c  (cytosol)
   Genes: RSP_2783

456. L Methionine tRNAMet ligase AMP forming (RXN0062_c), EC 6.1.1.10
   ATP_c + L Methionine c + tRNAMet_c => AMP_c + L Methionyl tRNA c + PPi_c  (cytosol)
   Genes: RSP_0425 and (RSP_4303 or RSP_4307 or RSP_4315 or RSP_4351 or RSP_4356)

457. ATP nicotinate ribonucleotide adenylyltransferase (RXN0487_c), EC 2.7.7.1
   ATP_c + H_c + Nicotinate ribonucleotide c <=> Deamido NAD c + PPi_c  (cytosol)
   Genes: RSP_0586

458. Deamino NAD nucleotidohydrolase (RXN0491_c), EC 3.6.1.22
   Deamido NAD c + H2O_c => AMP_c + 2 H_c + Nicotinate ribonucleotide c  (cytosol)
   Genes: RSP_0708

459. UDP 2 3 bis3 hydroxytetradecanoyl beta D glucosamine 2 3 bis 3 hydroxytetradecanoyl beta D glucosaminyl 1 phosphate (RXN0455_c), EC 2.4.1.182
   Lipid X c + UDP 2 3 bis3 hydroxytetradecanoylglucosamine c <=> H_c + Lipid A disaccharide c + UDP_c  (cytosol)
   Genes: RSP_2716

460. Endotoxin Synthesis lauroyl transferase (RXN0461_c), EC 2.3.1.-
   ACP + H_c + Lauroyl KDO2 lipid IVA c <=> Dodecanoyl ACP c + kdo2 lipid iva c  (cytosol)
   Genes: RSP_2219

461. meso 2 6 diaminoheptanedioate carboxy lyase L lysine forming (RXN0469_c), EC 4.1.1.20
   meso 2 6 Diaminopimelate c + H_c => CO2_c + L Lysine c  (cytosol)
   Genes: RSP_0729

462. carbonate hydro lyase carbon dioxide forming (RXN0496_c), EC 4.2.1.1
   H_c + H2CO3_c <=> CO2_c + H2O_c  (cytosol)
   Genes: RSP_1377

463. Uroporphyrinogen III carboxy lyase (RXN0622_c), EC 4.1.1.37
   4 H_c + UroporphyrinogenIII_c <=> 4 CO2_c + CoproporphyrinogenIII_c  (cytosol)
   Genes: RSP_0680

464. Uroporphyrinogen I carboxy lyase (RXN0628_c), EC 4.1.1.37
   4 H_c + UroporphyrinogenI_c <=> 4 CO2_c + CoproporphyrinogenI_c  (cytosol)
   Genes: RSP_0680

465. pyruvate pyruvate acetaldehydetransferase decarboxylating (RXN1033_c), EC 4.1.3.18
   ALCTT_c + CO2_c <=> H_c + 2 Pyruvate_c  (cytosol)
   Genes: RSP_2637 and (RSP_2636 or RSP_3284 or RSP_3155)

466. S hydroxymethylglutathione dehydrogenase (RXN0474_c), EC 1.1.1.284
   S Hydroxymethylglutathione c + NAD_c <=> S Formylglutathione c + H_c + NADH_c  (cytosol)
   Genes: RSP_2576

467. S Formylglutathione hydrolase (RXN0476_c), EC 3.1.2.12
   S Formylglutathione c + H2O_c <=> Formate_c + GSH_c + H_c  (cytosol)
   Genes: RSP_0852

468. Formate NAD oxidoreductase (RXN0430_c), EC 1.2.1.2
   Formate_c + NAD_c => CO2_c + NADH_c  (cytosol)
   Genes: (RSP_1078 and RSP_1079 and RSP_1080 and RSP_1082) or (RSP_1078 and RSP_1079 and RSP_1082 and RSP_1821)

469. 2R 3S 3 methylmalate NAD oxidoreductase (RXN1044_c)
   2 Oxobutyrate c + CO2_c + NADH_c <=> D erythro 3 Methylmalate c + NAD_c  (cytosol)
   Genes: RSP_0859

470. rxn02751 (RXN1032_c)
   Citraconate + H2O_c <=> D erythro 3 Methylmalate c  (cytosol)
   Genes: RSP_0863 and RSP_0862

471. L Threonine NAD oxidoreductase (RXN0399_c), EC 1.1.1.103
   NAD_c + L Threonine c => L 2 Amino acetoacetate c + H_c + NADH_c  (cytosol)
   Genes: RSP_2377

472. Acetyl CoA glycine C acetyltransferase (RXN0398_c), EC 2.3.1.29
   Acetyl CoA c + Glycine_c <=> L 2 Amino acetoacetate c + CoA_c  (cytosol)
   Genes: RSP_2376

473. Palmitate CoA ligase AMP forming (RXN0447_c), EC 6.2.1.3
   ATP_c + CoA_c + Palmitate_c => AMP_c + Palmitoyl CoA c + PPi_c  (cytosol)
   Genes: RSP_2279 or RSP_2255

474. ATP nicotinate ribonucleotide adenylyltransferase (RXN0488_c), EC 2.7.7.1
   ATP_c + H_c + Nicotinamide ribonucleotide c <=> NAD_c + PPi_c  (cytosol)
   Genes: RSP_0586

475. glycine_synthase (RXN0402_c), EC 2.1.2.10
   Glycine_c + NAD_c + Tetrahydrofolate_c => CO2_c + 5 10 Methylenetetrahydrofolate c + NADH_c + NH3_c  (cytosol)
   Genes: RSP_2193

476. 3 methyl 2 oxobutanoate dihydrolipoyllysine residue (RXN1052_c), EC 1.2.4.4
   3 Methyl 2 oxobutanoate c + H_c + Lipoamide_c <=> S 2 Methylpropionyl dihydrolipoamide c + CO2_c  (cytosol)
   Genes: RSP_1294

477. 2 methylpropanoyl CoA enzyme N6 dihydrolipoyllysine S 2 methylpropanoyltransferase (RXN1056_c), EC 2.3.1.168
   Dihydrolipoamide_c + Isobutyryl CoA c <=> S 2 Methylpropionyl dihydrolipoamide c + CoA_c + H_c  (cytosol)
   Genes: unknown gene

478. Succinyl CoA 2 3 4 5 tetrahydropyridine 2 6 dicarboxylate (RXN0466_c), EC 2.3.1.117
   H2O_c + Succinyl CoA c + tetrahydrodipicolinate_c <=> CoA_c + N Succinyl L 2 amino 6 oxopimelate c  (cytosol)
   Genes: RSP_1131

479. CoA apo acyl carrier protein pantetheinephosphotransferase (RXN0533_c), EC 2.7.8.7
   apo ACP c + CoA_c <=> ACP + H_c + Adenosine 3 5 bisphosphate c  (cytosol)
   Genes: RSP_1673

480. Oleoyl acyl carrier protein hydrolase C18 0 (RXN1344_c), EC 3.1.2.14
   H2O_c + Stearoyl acyl carrier protein c <=> ACP + 2 H_c + Octadecanoate (n-C18:0)  (cytosol)
   Genes: unknown gene

481. Oleoyl acyl carrier protein hydrolase C16 1 (RXN1347_c), EC 3.1.2.-
   hexadecenoyl acyl carrier protein c + H2O_c <=> ACP + Palmitoleic_acid + H_c  (cytosol)
   Genes: unknown gene

482. Oleoyl acyl carrier protein hydrolase C18 1 (RXN1348_c)
   CPD1227 + H2O_c <=> ACP + Vaccenic_acid + 2 H_c  (cytosol)
   Genes: unknown gene

483. Long chain carboxylate CoA ligase AMP forming (RXN1351_c)
   Vaccenic_acid + ATP_c + CoA_c => Acyl CoA c + AMP_c + PPi_c  (cytosol)
   Genes: RSP_2279

484. diphosphate_phosphohydrolase (RXN0521_c), EC 3.6.1.1
   H2O_c + PPi_c => H_c + 2 Phosphate_c  (cytosol)
   Genes: RSP_2307

485. N ribosylnicotinamide ribohydrolase (RXN0484_c), EC 3.2.2.1
   H2O_c + N Ribosylnicotinamide c <=> H_c + Nicotinamide_c + D Ribose c  (cytosol)
   Genes: RSP_2914

486. nitrous oxide acceptor oxidoreductase NO forming (RXN0501_c), EC 1.7.99.7
   H_c + NADH_c + 2 NO_c => H2O_c + Nitrous oxide c + NAD_c  (cytosol)
   Genes: RSP_0321 and RSP_0322 and RSP_0323 and RSP_0324

487. rxn07350 (RXN0125_c)
   Lycopene + H2O_c <=> Rhodopin  (cytosol)
   Genes: RSP_0267

488. S malate hydro lyase fumarate forming (RXN0148_c), EC 4.2.1.2
   L Malate c <=> Fumarate_c + H2O_c  (cytosol)
   Genes: RSP_2138

489. ATP L methionine S adenosyltransferase (RXN0149_c), EC 2.5.1.6
   ATP_c + H2O_c + L Methionine c => S Adenosyl L methionine c + H_c + Phosphate_c + PPi_c  (cytosol)
   Genes: RSP_3595

490. S adenosyl L methionine 1 2 diacyl sn glycerol 3 amino 3 carboxypropyltransferase (RXN0369_c)
   1 2 Diacyl sn glycerol c + S Adenosyl L methionine c <=> 5 Methylthioadenosine c + CPD0623  (cytosol)
   Genes: RSP_0856

491. coproporphyrinogen III S adenosyl L methionine oxidoreductase decarboxylating (RXN0631_c), EC 1.3.99.22
   2 S Adenosyl L methionine c + CoproporphyrinogenIII_c + 2 H_c => 2 CO2_c + 2 5 Deoxyadenosine c + 2 L Methionine c + ProtoporphyrinogenIX_c  (cytosol)
   Genes: RSP_0317 or RSP_0699 or RSP_1224

492. S 3 Methyl 2 oxopentanoate dihydrolipoyllysine residue 2 methylpropanoyltransferase lipoyllysine 2 oxidoreductase decarboxylating acceptor 2 methylpropanoylating (RXN1054_c), EC 1.2.4.4
   3MOP_c + H_c + Lipoamide_c <=> S 2 Methylbutanoyl dihydrolipoamide E c + CO2_c  (cytosol)
   Genes: RSP_1294

493. 2 methylpropanoyl CoA enzyme N6 dihydrolipoyllysine S 2 methylpropanoyltransferase (RXN1055_c), EC 2.3.1.168
   2 Methylbutyryl CoA c + Dihydrolipoamide_c <=> S 2 Methylbutanoyl dihydrolipoamide E c + CoA_c  (cytosol)
   Genes: unknown gene

494. CustomReaction (RXN0589_c)
   R 3 Hydroxybutanoyl CoA c <=> Poly beta hydroxybutyrate c + CoA_c  (cytosol)
   Genes: RSP_0382 or RSP_1257

495. CustomReaction (RXN1427_c)
   Poly beta hydroxybutyrate c =>  (cytosol)
   Genes: unknown gene

496. propanoate CoA ligase AMP forming (RXN0679_c), EC 6.2.1.17
   ATP_c + CoA_c + Propionate_c => AMP_c + Propionyl CoA c + PPi_c  (cytosol)
   Genes: RSP_1592 or RSP_0579

497. Propanoyl CoA carbon dioxide ligase ADP forming (RXN0678_c), EC 6.4.1.3
   ATP_c + H2CO3_c + Propionyl CoA c => ADP_c + H_c + D methylmalonyl CoA c + Phosphate_c  (cytosol)
   Genes: RSP_2191 and RSP_2189

498. CustomReaction (RXN0509_c)
   ATP_c + Reducedferredoxin_c + H2O_c + H_c => ADP_c + Oxidizedferredoxin_c + H2_c + Phosphate_c  (cytosol)
   Genes: RSP_0539 and RSP_0540 and RSP_0541

499. acyl acyl carrier protein desaturase (RXN1345_c)
   Reducedferredoxin_c + 2 H_c + hexadecanoyl acp c + O2_c <=> hexadecenoyl acyl carrier protein c + Oxidizedferredoxin_c + 2 H2O_c  (cytosol)
   Genes: unknown gene

500. acyl acyl carrier protein desaturase (RXN1346_c)
   Reducedferredoxin_c + 2 H_c + O2_c + Stearoyl acyl carrier protein c <=> CPD1227 + Oxidizedferredoxin_c + 2 H2O_c  (cytosol)
   Genes: unknown gene

501. O Succinyl L homoserine succinate lyase deaminating (RXN0160_c), EC 2.5.1.48
   H2O_c + O Succinyl L homoserine c => 2 Oxobutyrate c + H_c + NH3_c + Succinate_c  (cytosol)
   Genes: RSP_2917

502. pyruvate 2 oxobutanoate acetaldehydetransferase decarboxylating (RXN1035_c), EC 4.1.3.18
   2 Oxobutyrate c + H_c + Pyruvate_c => 2 Aceto 2 hydroxybutanoate c + CO2_c  (cytosol)
   Genes: RSP_2636 and (RSP_2637 or RSP_3284 or RSP_3155)

503. S 2 Aceto 2 hydroxybutanoate NADP oxidoreductase isomerizing (RXN1038_c), EC 5.4.99.3
   2 Aceto 2 hydroxybutanoate c <=> R 3 Hydroxy 3 methyl 2 oxopentanoate c  (cytosol)
   Genes: RSP_1865

504. 2 3 Dihydroxy 3 methylpentanoate NADP oxidoreductase (RXN1039_c), EC 1.1.1.86
   2 3 Dihydroxy 3 methylvalerate c + NADP_c <=> R 3 Hydroxy 3 methyl 2 oxopentanoate c + H_c + NADPH_c  (cytosol)
   Genes: RSP_1865

505. Pantoate NADP 2 oxidoreductase (RXN0524_c), EC 1.1.1.169
   NADP_c + Pantoate_c <=> 2 Dehydropantoate c + H_c + NADPH_c  (cytosol)
   Genes: RSP_1558

506. ATP pantetheine 4 phosphate adenylyltransferase (RXN0531_c), EC 2.7.7.3
   ATP_c + H_c + Phosphopantetheine_c <=> Dephospho CoA c + PPi_c  (cytosol)
   Genes: RSP_2960

507. ATP dephospho CoA 3 phosphotransferase (RXN0532_c), EC 2.7.1.24
   ATP_c + Dephospho CoA c => ADP_c + CoA_c + H_c  (cytosol)
   Genes: RSP_1235

508. 3 Oxopropanoate NAD oxidoreductase decarboxylating CoA acetylating (RXN0692_c), EC 1.2.1.18
   CoA_c + 3 Oxopropanoate c + NAD_c => Acetyl CoA c + CO2_c + NADH_c  (cytosol)
   Genes: RSP_2962

509. Acetyl CoA hydrolase (RXN0820_c), EC 3.1.2.1
   Acetyl CoA c + H2O_c => Acetate_c + CoA_c + H_c  (cytosol)
   Genes: RSP_0029

510. propanoyl CoA phosphate propanoyltransferase (RXN0696_c), EC 2.3.1.8
   Phosphate_c + Propionyl CoA c <=> CoA_c + Propionyl phosphate c  (cytosol)
   Genes: RSP_4009 or RSP_1255

511. acetyl CoA 3 methyl 2 oxobutanoate C acetyltransferase (RXN0828_c), EC 4.1.3.12
   2 Isopropylmalate c + CoA_c + H_c <=> 3 Methyl 2 oxobutanoate c + Acetyl CoA c + H2O_c  (cytosol)
   Genes: RSP_2723

512. L Valine 2 oxoglutarate aminotransferase (RXN1043_c), EC 2.6.1.6
   2 Oxoglutarate c + L Valine c <=> 3 Methyl 2 oxobutanoate c + L Glutamate c  (cytosol)
   Genes: RSP_1140

513. 5 10 Methylenetetrahydrofolate 3 methyl 2 oxobutanoate hydroxymethyltransferase (RXN1443_c), EC 2.1.2.11
   3 Methyl 2 oxobutanoate c + H2O_c + 5 10 Methylenetetrahydrofolate c => 2 Dehydropantoate c + Tetrahydrofolate_c  (cytosol)
   Genes: RSP_1756

514. O Phospho 4 hydroxy L threonine 2 oxoglutarate aminotransferase (RXN0396_c), EC 2.6.1.52
   2 Oxoglutarate c + 4 Phosphonooxy threonine c <=> L Glutamate c + 2 Oxo 3 hydroxy 4 phosphobutanoate c  (cytosol)
   Genes: RSP_1351

515. 5 Amino 2 oxopentanoate 2 oxoglutarate aminotransferase (RXN0438_c), EC 2.6.1.9
   2 Oxoglutarate c + L histidinol phosphate c <=> L Glutamate c + imidazole acetol phosphate c  (cytosol)
   Genes: RSP_2284

516. 5 phosphoribosylamine diphosphate phospho alpha D ribosyltransferase (RXN0700_c), EC 2.4.2.14
   L Glutamate c + PPi_c + 5 Phosphoribosylamine c <=> L Glutamine c + H2O_c + PRPP_c  (cytosol)
   Genes: RSP_2454

517. Imidazole glycerol 3 phosphate synthase (RXN0436_c)
   L Glutamine c + phosphoribulosylformimino AICAR phosphate c => AICAR_c + D erythro imidazol glycerol phosphate c + L Glutamate c + H_c  (cytosol)
   Genes: RSP_2242 and RSP_2245

518. 1 5 Phosphoribosyl 5 amino 4 imidazolecarboxamide pyrophosphate phosphoribosyltransferase (RXN0713_c), EC 2.4.2.7
   AICAR_c + H_c + PPi_c <=> 5 Amino 4 imidazolecarboxyamide c + PRPP_c  (cytosol)
   Genes: RSP_1836

519. N 5 Phospho D ribosylanthranilate pyrophosphate (RXN0601_c), EC 2.4.2.18
   PPi_c + N 5 phosphoribosyl anthranilate c <=> Anthranilate_c + PRPP_c  (cytosol)
   Genes: RSP_2001

520. IMP diphosphate phospho D ribosyltransferase (RXN0733_c), EC 2.4.2.8
   IMP_c + PPi_c <=> HYXN_c + PRPP_c  (cytosol)
   Genes: RSP_2786

521. inosine phosphate alpha D ribosyltransferase (RXN0723_c), EC 2.4.2.15
   Inosine_c + Phosphate_c <=> HYXN_c + Ribose 1 phosphate c  (cytosol)
   Genes: RSP_2207

522. Inosine_ribohydrolase (RXN0731_c), EC 3.2.2.8
   H2O_c + Inosine_c <=> HYXN_c + D Ribose c  (cytosol)
   Genes: RSP_2914

523. ATP D ribose 5 phosphotransferase (RXN0563_c), EC 2.7.1.15
   ATP_c + D Ribose c => ADP_c + H_c + ribose 5 phosphate c  (cytosol)
   Genes: RSP_1216 or RSP_3738 or RSP_3692

524. 2 Dehydro 3 deoxy D gluconate NAD 5 oxidoreductase (RXN0537_c), EC 1.1.1.125
   2 keto 3 deoxygluconate c + NAD_c <=> 2 5 Diketo 3 deoxy D gluconate c + H_c + NADH_c  (cytosol)
   Genes: RSP_0481

525. 5 Dehydro 4 deoxy D glucuronate ketol isomerase (RXN0536_c), EC 5.3.1.17
   5 Dehydro 4 deoxy D glucuronate c <=> 2 5 Diketo 3 deoxy D gluconate c  (cytosol)
   Genes: RSP_0482

526. D Mannonate NAD 5 oxidoreductase (RXN0543_c), EC 1.1.1.57
   D Mannonate c + NAD_c <=> D Fructuronate c + H_c + NADH_c  (cytosol)
   Genes: RSP_0480

527. D glucuronate aldose ketose isomerase (RXN0539_c), EC 5.3.1.12
   Glucuronate_c <=> D Fructuronate c  (cytosol)
   Genes: RSP_0488

528. Ribitol NAD 2 oxidoreductase (RXN0548_c), EC 1.1.1.56
   Ribitol + NAD_c <=> H_c + NADH_c + D Ribulose c  (cytosol)
   Genes: RSP_3704

529. Arabitol NAD 2 oxidoreductase (RXN0549_c)
   D Lyxitol c + NAD_c <=> D Arabinose c + H_c + NADH_c  (cytosol)
   Genes: RSP_3704

530. Xylitol NAD 2 oxidoreductase (RXN0552_c), EC 1.1.1.9
   NAD_c + Xylitol_c <=> H_c + NADH_c + D Lyxulose c  (cytosol)
   Genes: RSP_3704